One subsystem of EMBL GEMs Brachyspira pilosicoli P43 6 78, a genome-scale metabolic model of Brachyspira pilosicoli P43 6 78: 3 reactions.
The model file names no subsystems; reactions are grouped by the subsystem or pathway that their identifiers have in BiGG, VMH, KEGG or MetaCyc, so a group may be only a fragment of its pathway.

1. Dihydroneopterin aldolase
   Dihydroneopterin -> Glycolaldehyde + 2 Amino 4 hydroxy 6 hydroxymethyl 7 8 dihydropteridine  (cytosol)

2. Dihydropteroate synthase
   4-Aminobenzoate + 2 Amino 4 hydroxy 6 hydroxymethyl 7 8 dihydropteridine -> Dihydropteroate + H2O  (cytosol)

3. PABB, EC 2.6.1.85
   Chorismate + Ammonium -> 4-amino-4-deoxychorismate + H2O  (cytosol)

Subsystem: Folate biosynthesis